EMBL GEMs Microbacterium oleivorans NBRC 103075: genome-scale metabolic model of Microbacterium oleivorans NBRC 103075
Built automatically with CarveMe from the RefSeq genome (Machado et al. 2018, PMID 30192979).

The model has 1361 reactions, 1004 metabolites and 657 genes. Metabolites by compartment: cytosol 715, extracellular space 151, periplasm 138.
The model file names no subsystems; reactions are grouped by the subsystem or pathway that their identifiers have in BiGG, VMH, KEGG or MetaCyc, so a group may be only a fragment of its pathway.

Subsystems (reactions, genes):
- Exchange and demand reactions: 152, 0
- Transport, Inner Membrane: 109, 55
- Cofactor and Prosthetic Group Biosynthesis: 106, 86
- Cell Envelope Biosynthesis: 95, 30
- Nucleotide Salvage Pathway: 84, 45
- Alternate Carbon Metabolism: 72, 53
- Transport: 70, 85
- Membrane Lipid Metabolism: 51, 11
- Glycerophospholipid metabolism: 46, 11
- Transport, Outer Membrane Porin: 46, 1
- Inorganic Ion Transport and Metabolism: 36, 13
- Transport, extracellular: 31, 21
- Arginine and proline metabolism: 29, 25
- Glycolysis / Gluconeogenesis: 23, 32
- Purine and Pyrimidine Biosynthesis: 20, 22
- Valine, leucine, and isoleucine metabolism: 19, 13
- Tyrosine, Tryptophan, and Phenylalanine Metabolism: 19, 20
- Methionine Metabolism: 17, 14
- Transport, Outer Membrane: 16, 1
- Citric Acid Cycle: 14, 16
- Reactions with no subsystem: 14, 7
- Oxidative Phosphorylation: 14, 17
- Cysteine Metabolism: 13, 12
- Threonine and Lysine Metabolism: 13, 16
- Histidine metabolism: 13, 14
- Folate Metabolism: 12, 8
- Glycine and Serine Metabolism: 10, 9
- Pyruvate metabolism: 9, 8
- Carbohydrates and related molecules: 9, 6
- Pentose phosphate pathway: 9, 9
- Amino acids and related molecules: 8, 6
- 4 hydroxyphenylacetate catabolism: 6, 4
- Aromatic Compounds Degradation, B Ketoadipate pathway: 6, 3
- Lysine metabolism: 6, 4
- Alanine and Aspartate Metabolism: 5, 7
- PHAs Metabolism: 4, 1
- Redox Metabolism: 4, 5
- Aromatic Compound degradation: 4, 1
- Polyprenyl Metabolism: 4, 1
- Central Metabolism: 4, 7
- Galactose metabolism: 4, 2
- Xylan Metabolism: 4, 2
- NAD Metabolism: 4, 2
- Anaplerotic Reactions: 4, 4
- Aromatic Acid Breakdown: 3, 2
- Tyrosine metabolism: 3, 2
- Fatty Acid Degradation: 3, 5
- Vitamins and Cofactor Biosynthesis: 3, 3
- Nucleotide Metabolism: 3, 3
- TCA cycle: 3, 5
- Amino Acid Metabolism: 3, 4
- Glycerolipid metabolism: 3, 4
- Sulfur metabolism: 3, 2
- Starch and sucrose metabolism: 3, 4
- Pyrimidine metabolism: 3, 2
- Fatty acid activation: 3, 3
- Fructose and mannose metabolism: 3, 3
- Glutamate metabolism: 3, 4
- Glycine, serine, alanine, and threonine metabolism: 3, 2
- Mannan Metabolism: 3, 1
- Lipids: 2, 1
- Propanoate metabolism: 2, 2
- Methylglyoxal Metabolism: 2, 3
- Glycine, serine and threonine metabolism: 2, 2
- Aromatic Compounds Degradation, Toluene Pathway: 2, 2
- Membrane bioenergetics: 2, 1
- Folate biosynthesis: 2, 1
- Riboflavin metabolism: 2, 2
- Fatty Acid Metabolism: 2, 1
- Putative Transporters: 2, 1
- Glucan Metabolism: 2, 2
- Glyoxylate and dicarboxylate metabolism: 2, 2
- Nitrogen metabolism: 2, 2
- Sugar Metabolism: 2, 2
- Biomass and maintenance functions: 2, 3
- Gluconeogenesis: 2, 3
- Respiration: 2, 2
- Cofactor Metabolism: 2, 2
- Benzoate degradation: 1, 2
- Urea cycle and metabolism of amino groups: 1, 1
- Aminosugars metabolism: 1, 1
- Pyruvate Met: 1, 1
- Nucleotides: 1, 1
- IMP Biosynthesis: 1, 2
- Ubiquinone Biosynthesis: 1, 1
- Starch metabolism: 1, 1
- ATP-driven transport: 1, 3
- Alternate Carbon and Nitrogen source, Amines and Polyamines Metabolism: 1, 1
- Cellulose Metabolism: 1, 0
- Other Amino Acid Metabolism: 1, 0
- UTP/CTP de novo Synthesis: 1, 1
- Valine, leucine and isoleucine degradation: 1, 0
- One carbon pool by folate: 1, 1
- Glyoxylate Metabolism: 1, 1
- Glycogen Metabolism: 1, 1
- Glutathione metabolism: 1, 1
- Butanoate metabolism: 1, 1
- Channel-type facilitator: 1, 4
- Laminarine Metabolism: 1, 2
- Inositol phosphate metabolism: 1, 0
- 1 2 Propanediol Catabolism: 1, 1
- Inositol Metabolism: 1, 1
- Nicotinate and nicotinamide metabolism: 1, 1
- Purine metabolism: 1, 1
- Other: 1, 0
- Photorespiration/Glyoxylate Degredation: 1, 0
- CoA Biosynthesis: 1, 1
- Vitamin B6 metabolism: 1, 1
- Pyridoxine Metabolism: 1, 1
- Raffinose Metabolism: 1, 1
- Alternate Carbon source: 1, 1
- Secondary transporters: 1, 0
- Glycogen and sucrose metabolism: 1, 0
- Oxidoreduction of electron transfer metabolites: 1, 1
- Lipopolysaccharide biosynthesis: 1, 1
- Cofactor and Prosthetic Group Metabolism: 1, 4
- Tryptophan metabolism: 1, 2

Biomass reaction Biomass reaction: 0.000215957 10-Formyltetrahydrofolate + 0.497466 L-Alanine + 0.000215957 S-Adenosyl-L-methionine + 0.286451 L-Arginine + 0.233442 L-Asparagine + 0.233442 L-Aspartate + 52.4155 ATP + 0.00504062 Calcium + 0.00504062 Chloride + 0.000557809 Coenzyme A + 9.68419e-05 Co2+ + 0.129292 CTP + 0.000686609 Cu2+ + 0.0886878 L-Cysteine + 0.0253397 DATP + 0.0261638 DCTP + 0.0261638 DGTP + 0.0253397 DTTP + 0.000215957 Flavin adenine dinucleotide oxidized + 0.00650293 Fe2+ + 0.00756142 Fe3+ + 0.254849 L-Glutamine + 0.254849 L-Glutamate + 0.59329 Glycine + 0.208303 GTP + 47.0666 H2O + 0.0917461 L-Histidine + 0.281354 L-Isoleucine + 0.189029 Potassium + 0.436303 L-Leucine + 0.332324 L-Lysine + 0.148832 L-Methionine + 0.00840103 Magnesium + 0.000215957 5,10-Methylenetetrahydrofolate + 0.000669178 Mn2+ + 9.68419e-05 Menaquinol 8 + 0.00177318 Nicotinamide adenine dinucleotide + 0.000432883 Nicotinamide adenine dinucleotide phosphate + 0.179414 L-Phenylalanine + 0.214074 L-Proline + 0.000215957 Pyridoxal 5'-phosphate + 0.000215957 Riboflavin + 0.208977 L-Serine + 0.004201 Sulfate + 0.000215957 5,6,7,8-Tetrahydrofolate + 0.000215957 Thiamine diphosphate + 0.245675 L-Threonine + 0.0550478 L-Tryptophan + 0.133541 L-Tyrosine + 0.0968419 Undecaprenyl-diphospho-N-acetylmuramoyl-(N-acetylglucosamine)-L-ala-D-glu-meso-2,6-diaminopimeloyl-D-ala-D-ala + 0.139553 UTP + 0.409798 L-Valine + 0.000330231 Zinc => 52.2462 ADP + 52.2462 H+ + 52.242 Phosphate + 0.749462 Diphosphate